Organism: Mus musculus
Category: Metabolite Pathway / Metabolic

Summary:
A triglyceride (TG, triacylglycerol, TAG, or triacylglyceride) is an ester derived from glycerol and three fatty acids. Triglycerides are the main constituents of body fat in humans and other animals, as well as vegetable fat. They are also present in the blood to enable the bidirectional transference of adipose fat and blood glucose from the liver, and are a major component of human skin oils. (Wikipedia) De novo biosynthesis of triglycerides is also known as the phosphatidic acid pathway, and it is mainly associated with the liver and adipose tissue. All membrane-localized enzymes are coloured dark green in the image. First, dihydroxyacetone phosphate (or glycerone phosphate) from glycolysis is used by the cytosolic enzyme glycerol-3-phosphate dehydrogenase [NAD(+)] to synthesize sn-glycerol 3-phosphate. Second, the mitochondrial outer membrane enzyme glycerol-3-phosphate acyltransferase esterifies an acyl-group to the sn-1 position of sn-glycerol 3-phosphate to form 1-acyl-sn-glycerol 3-phosphate (lysophosphatidic acid or LPA). The next three steps are localized to the endoplasmic reticulum membrane. The enzyme 1-acyl-sn-glycerol-3-phosphate acyltransferase converts LPA into phosphatidic acid (1,2-diacyl-sn-glycerol 3-phosphate) by esterifying an acyl-group to the sn-2 position of the glycerol backbone. Next, magnesium-dependent phosphatidate phosphatase catalyzes the conversion of phosphatidic acid into diacylglycerol. Last, the enzyme diacylglycerol O-acyltransferase synthesizes triacylglycerol from diacylglycerol and a fatty acyl-CoA.

Proteins:
Glycerol-3-phosphate dehydrogenase [NAD(+)], cytoplasmic (Gpd1, P13707)

Metabolites:
cis-Vaccenoyl-CoA; Coenzyme A; DG(14:0/18:4(6Z,9Z,12Z,15Z)/0:0); Dihydroxyacetone phosphate; Glycerol 3-phosphate; Hydrogen Ion; LysoPA(14:0/0:0); NAD; NADH; PA(14:0/18:4(6Z,9Z,12Z,15Z)); Phosphate; Stearidonoyl-CoA; Tetradecanoyl-CoA ; TG(14:0/18:4(6Z,9Z,12Z,15Z)/18:1(11Z)); Water

Reactions among these elements:
1. Dihydroxyacetone phosphate + NADH => Glycerol 3-phosphate + NAD; catalyst: Glycerol-3-phosphate dehydrogenase [NAD(+)], cytoplasmic (Gpd1)
2. Tetradecanoyl-CoA  + Glycerol 3-phosphate => Coenzyme A + LysoPA(14:0/0:0); catalyst: Glycerol-3-phosphate acyltransferase (Gpam), glycerol-3-phosphate acyltransferase
3. LysoPA(14:0/0:0) + Stearidonoyl-CoA => Coenzyme A + PA(14:0/18:4(6Z,9Z,12Z,15Z)); catalyst: 1-Acyl-sn-glycerol-3-phosphate acyltransferase (Agpat2)
4. PA(14:0/18:4(6Z,9Z,12Z,15Z)) + Water => DG(14:0/18:4(6Z,9Z,12Z,15Z)/0:0) + Phosphate; catalyst: Phosphatidate phosphatase (Lpin1)
5. DG(14:0/18:4(6Z,9Z,12Z,15Z)/0:0) + cis-Vaccenoyl-CoA => TG(14:0/18:4(6Z,9Z,12Z,15Z)/18:1(11Z)) + Coenzyme A; catalyst: Diacylglycerol O-acyltransferase

References:
PMID 3027100, PMID 3755721, PMID 3015943, PMID 1721057, PMID 16682971, PMID 16141072, PMID 9299423, PMID 14656967, PMID 15367102, PMID 11792863, PMID 11138012, PMID 9789033

Pathway: De Novo Triacylglycerol Biosynthesis TG(14:0/18:4(6Z,9Z,12Z,15Z)/18:1(11Z)) (SMP0132164)